Pathway: Flagellar assembly - Planococcus sp. MB-3u-03
KEGG pathway plx02040
Organism: Planococcus sp. MB-3u-03 (Prokaryotes > Bacteria > Bacilli > Planococcus)
Projected from a reference pathway through KEGG orthologs, so not all of it need apply to this organism.
Class: Cellular Processes > Cell motility

## Genes
  CW734_02265: flagellin [K02406]
  CW734_04865: hypothetical protein [K02424]
  CW734_14575: amino acid ABC transporter substrate-binding protein [K02424]
  CW734_02390: amino acid ABC transporter substrate-binding protein [K02424]
  CW734_11495: amino acid ABC transporter substrate-binding protein [K02424]
  CW734_17790: amino acid ABC transporter substrate-binding protein [K02424]
  CW734_08975: RNA polymerase sigma factor RpoD [K03086]
  CW734_02285: FliA/WhiG family RNA polymerase sigma factor [K02405]
